Cardiolipin Biosynthesis CL(a-13:0/a-15:0/a-15:0/24:0) (SMP0411854)

Organism: Mus musculus
Category: Metabolite Pathway / Metabolic

Reactions among these elements
1. Dihydroxyacetone phosphate + NADH => Glycerol 3-phosphate + NAD; catalysed by Glycerol-3-phosphate dehydrogenase [NAD(+)], cytoplasmic (Gpd1)
2. Anteisotridecanoyl-CoA + Glycerol 3-phosphate => Coenzyme A + LysoPA(a-13:0/0:0); catalysed by Glycerol-3-phosphate acyltransferase
3. LysoPA(a-13:0/0:0) + Anteisopentadecanoyl-CoA => PA(a-13:0/a-15:0) + Coenzyme A; catalysed by 1-Acyl-sn-glycerol-3-phosphate acyltransferase epsilon
4. Cytidine triphosphate + PA(a-13:0/a-15:0) => Pyrophosphate + CDP-DG(a-13:0/a-15:0); catalysed by Phosphatidate cytidylyltransferase 2
5. CDP-DG(a-13:0/a-15:0) + Glycerol 3-phosphate => PGP(a-13:0/a-15:0) + Cytidine monophosphate; catalysed by CDP-diacylglycerol--glycerol-3-phosphate 3-phosphatidyltransferase, mitochondrial

Proteins
Glycerol-3-phosphate dehydrogenase [NAD(+)], cytoplasmic (Gpd1, P13707); Glycerol-3-phosphate dehydrogenase [NAD(+)], cytoplasmic (Gpd1, Q5DTS5); 1-Acyl-sn-glycerol-3-phosphate acyltransferase epsilon (Agpat5, Q9D1E8); 1-acyl-sn-glycerol-3-phosphate acyltransferase epsilon (Agpat5, Q8CGN6); Phosphatidate cytidylyltransferase 2 (Cds2, Q99L43); Phosphatidate cytidylyltransferase 2 (Cds2, Q6NSU1); CDP-diacylglycerol--glycerol-3-phosphate 3-phosphatidyltransferase, mitochondrial (Pgs1, Q8BHF7); CDP-diacylglycerol--glycerol-3-phosphate 3-phosphatidyltransferase, mitochondrial (Pgs1, Q8R4R7); Phosphatidylglycerophosphatase and protein-tyrosine phosphatase 1 (Ptpmt1, Q66GT5); Phosphatidylglycerophosphatase and protein-tyrosine phosphatase 1 (Ptpmt1, Q9D622); Glycerol-3-phosphate acyltransferase; Cardiolipin synthase

Genes in the diagram
Gpam, Crls1

Metabolites
Anteisopentadecanoyl-CoA; Anteisotridecanoyl-CoA; CDP-DG(a-13:0/a-15:0); Coenzyme A; Cytidine monophosphate; Cytidine triphosphate; Dihydroxyacetone phosphate; Glycerol 3-phosphate; Hydrogen Ion; LysoPA(a-13:0/0:0); NAD; NADH; PA(a-13:0/a-15:0); PG(16:0/16:0); PGP(a-13:0/a-15:0); Phosphate; Pyrophosphate; Water

Description
Cardiolipin (CL) is an important component of the inner mitochondrial membrane where it constitutes about 20% of the total lipid composition. It is essential for the optimal function of numerous enzymes that are involved in mitochondrial energy metabolism (Wikipedia). Cardiolipin biosynthesis occurs mainly in the mitochondria, but there also exists an alternative synthesis route for CDP-diacylglycerol that takes place in the endoplasmic reticulum. This second route may supplement this pathway. All membrane-localized enzymes are coloured dark green in the image. First, dihydroxyacetone phosphate (or glycerone phosphate) from glycolysis is used by the cytosolic enzyme glycerol-3-phosphate dehydrogenase [NAD(+)] to synthesize sn-glycerol 3-phosphate. Second, the mitochondrial outer membrane enzyme glycerol-3-phosphate acyltransferase esterifies an acyl-group to the sn-1 position of sn-glycerol 3-phosphate to form 1-acyl-sn-glycerol 3-phosphate (lysophosphatidic acid or LPA). Third, the enzyme 1-acyl-sn-glycerol-3-phosphate acyltransferase converts LPA into phosphatidic acid (PA or 1,2-diacyl-sn-glycerol 3-phosphate) by esterifying an acyl-group to the sn-2 position of the glycerol backbone. PA is then transferred to the inner mitochondrial membrane to continue cardiolipin synthesis. Fourth, magnesium-dependent phosphatidate cytidylyltransferase catalyzes the conversion of PA into CDP-diacylglycerol. Fifth, CDP-diacylglycerol--glycerol-3-phosphate 3-phosphatidyltransferase synthesizes phosphatidylglycerophosphate (PGP). Sixth, phosphatidylglycerophosphatase and protein-tyrosine phosphatase dephosphorylates PGP to form phosphatidylglycerol (PG). Last, cardiolipin synthase catalyzes the synthesis of cardiolipin by transferring a phosphatidyl group from a second CDP-diacylglycerol to PG. It requires a divalent metal cation cofactor.

References
PMID 3027100, PMID 3755721, PMID 3015943, PMID 1721057, PMID 16682971, PMID 16141072